Cardiolipin Biosynthesis CL(18:4(6Z,9Z,12Z,15Z)/18:4(6Z,9Z,12Z,15Z)/14:0/22:6(4Z,7Z,10Z,13Z,16Z,19Z)) (SMP0660619)

Organism: Rattus norvegicus
Category: Metabolite Pathway / Metabolic

Summary
Cardiolipin (CL) is an important component of the inner mitochondrial membrane where it constitutes about 20% of the total lipid composition. It is essential for the optimal function of numerous enzymes that are involved in mitochondrial energy metabolism (Wikipedia). Cardiolipin biosynthesis occurs mainly in the mitochondria, but there also exists an alternative synthesis route for CDP-diacylglycerol that takes place in the endoplasmic reticulum. This second route may supplement this pathway. All membrane-localized enzymes are coloured dark green in the image. First, dihydroxyacetone phosphate (or glycerone phosphate) from glycolysis is used by the cytosolic enzyme glycerol-3-phosphate dehydrogenase [NAD(+)] to synthesize sn-glycerol 3-phosphate. Second, the mitochondrial outer membrane enzyme glycerol-3-phosphate acyltransferase esterifies an acyl-group to the sn-1 position of sn-glycerol 3-phosphate to form 1-acyl-sn-glycerol 3-phosphate (lysophosphatidic acid or LPA). Third, the enzyme 1-acyl-sn-glycerol-3-phosphate acyltransferase converts LPA into phosphatidic acid (PA or 1,2-diacyl-sn-glycerol 3-phosphate) by esterifying an acyl-group to the sn-2 position of the glycerol backbone. PA is then transferred to the inner mitochondrial membrane to continue cardiolipin synthesis. Fourth, magnesium-dependent phosphatidate cytidylyltransferase catalyzes the conversion of PA into CDP-diacylglycerol. Fifth, CDP-diacylglycerol--glycerol-3-phosphate 3-phosphatidyltransferase synthesizes phosphatidylglycerophosphate (PGP). Sixth, phosphatidylglycerophosphatase and protein-tyrosine phosphatase dephosphorylates PGP to form phosphatidylglycerol (PG). Last, cardiolipin synthase catalyzes the synthesis of cardiolipin by transferring a phosphatidyl group from a second CDP-diacylglycerol to PG. It requires a divalent metal cation cofactor.

References
PMID 15057822, PMID 22673903, PMID 15489334, PMID 15632090